One subsystem of 16bestgem Phytophthora infestans, a genome-scale metabolic model of Phytophthora infestans: 3 reactions and 3 genes.

1. LMTase
   S-adenosyl-L-methionine + a phosphatidylethanolamine -> a phosphatidyl-N-methylethanolamine + S-adenosyl-L-homocysteine + H+  (cytosol)
   Genes: PITG_09484T0

2. phosphatidyl-N-methylethanolamine N-methyltransferase
   S-adenosyl-L-methionine + a phosphatidyl-N-methylethanolamine -> a phosphatidyl-N-dimethylethanolamine + H+ + S-adenosyl-L-homocysteine  (cytosol)
   Genes: PITG_15904T0 and PITG_15903T0

3. phosphatidyl-N-methylethanolamine N-methyltransferase
   S-adenosyl-L-methionine + a phosphatidyl-N-dimethylethanolamine -> a phosphatidylcholine + S-adenosyl-L-homocysteine + H+  (cytosol)
   Genes: PITG_15904T0 and PITG_15903T0

Genes: PITG_09484T0, PITG_15904T0, PITG_15903T0

Subsystem: phosphatidylcholine biosynthesis V